07_mko_biomass_model (xinlia/BuildGEM): Exchange and demand reactions
Organism: Methylomonas koyamae
26 reactions.

Boundary reactions, cytosol, leaves the system: mko_biomass.
Boundary reactions, extracellular space, both ways: Nitrate; H2O; H+; Nitrogen; Phosphate; CO2; Magnesium; Calcium; Hydrogen; Co2+; Copper; Fe2+.
Boundary reactions, extracellular space, leaves the system: Nitrite; Nitrous oxide; Nitric oxide; Formate; Ammonium; Pyruvate; Methanol; Acetate; Succinate; D-Lactate; Glycerol.
Boundary reactions, extracellular space, enters the system: O2; Methane.